Pentose and glucuronate interconversions in [Clostridium] scindens
Subsystem of 29347.0 (lanl/friendlyNets), a genome-scale metabolic model of [Clostridium] scindens. It holds 8 reactions and 19 genes.
The model file names no subsystems; reactions are grouped by the subsystem or pathway that their identifiers have in BiGG, VMH, KEGG or MetaCyc, so a group may be only a fragment of its pathway.

- Xylitol + NAD <=> D-Lyxulose + NADH + H+ in the cytosol. Xylitol:NAD+ 2-oxidoreductase (D-xylulose-forming) (EC 1.1.1.9), encoded by QYX26740.1.
- ATP + D-Lyxulose => D-Xylulose5-phosphate + ADP + H+ in the cytosol. ATP:D-xylulose 5-phosphotransferase (EC 2.7.1.17), encoded by QYX26683.1 or QYX26678.1 or QYX26689.1 or QYX26433.1 or QYX26935.1 or QYX27465.1 or QYX27461.1 or QYX25748.1 or QYX26743.1 or QYX26674.1.
- L-ribulose-5-phosphate <=> D-Xylulose5-phosphate in the cytosol. L-ribulose-5-phosphate 4-epimerase (EC 5.1.3.4), encoded by QYX26941.1 or QYX28929.1 or QYX27428.1 or QYX26873.1.
- D-Ribulose + ATP => D-Ribulose5-phosphate + ADP + H+ in the cytosol. ATP:D-ribulose 5-phosphotransferase (EC 2.7.1.16, 2.7.1.47), encoded by QYX26874.1.
- L-Arabinose <=> L-Ribulose in the cytosol. L-Arabinose aldose-ketose-isomerase (EC 5.3.1.4), encoded by QYX26875.1.
- ATP + L-Ribulose => ADP + H+ + L-ribulose-5-phosphate in the cytosol. ATP:L-ribulose 5-phosphotransferase (EC 2.7.1.16), encoded by QYX26874.1.
- L-ribulose-5-phosphate <=> L-Xylulose 5-phosphate in the cytosol. L-ribulose-5-phosphate 3-epimerase (EC 5.-.-.-, 5.1.3.1, 5.1.3.22), encoded by QYX26431.1.
- L-Lyxulose + ATP => L-Xylulose 1-phosphate + ADP + H+ in the cytosol. ATP:L-xylulose 1-phosphotransferase (EC 2.7.1.5), encoded by QYX26681.1.

Genes: QYX26740.1, QYX26683.1, QYX26678.1, QYX26689.1, QYX26433.1, QYX26935.1, QYX27465.1, QYX27461.1, QYX25748.1, QYX26743.1, QYX26674.1, QYX26941.1, QYX28929.1, QYX27428.1, QYX26873.1, QYX26874.1, QYX26875.1, QYX26681.1, QYX26431.1